beta-Alanine metabolism in Corynebacterium diphtheriae (strain HC03)
Subsystem of Path2Models BMID000000141358, a genome-scale metabolic model of Corynebacterium diphtheriae (strain HC03). It holds 2 reactions and 5 genes.
The model assigns no subsystems; reactions are grouped by the KEGG pathway of their KEGG reaction, so a group may be only a fragment of its pathway. Arrows are two-way because the pipeline did not curate directions.

- H2O + acryloyl-CoA(4-) <=> 3-hydroxypropanoyl-CoA(4-) in the intracellular. 3-Hydroxypropionyl-CoA hydro-lyase (EC 4.2.1.116, 4.2.1.17), encoded by CDHC03_0712.
- H(+) + diphosphate(3-) + AMP + (R)-pantothenate <=> beta-alanine zwitterion + ATP + (R)-pantoate in the intracellular. (R)-Pantoate:beta-alanine ligase (AMP-forming) (EC 6.3.2.1), encoded by CDHC03_1867 or CDHC03_2245 or MetaCyc_GH8A_1923_MONOMER or MetaCyc_GH8A_2307_MONOMER.